Pathway: Carbon fixation pathways in prokaryotes - Nitrosomonas sp. Is79A3
KEGG pathway nii00720
Organism: Nitrosomonas sp. Is79A3 (Prokaryotes > Bacteria > Betaproteobacteria > Nitrosomonas)
Projected from a reference pathway through KEGG orthologs, so not all of it need apply to this organism.
Only part of this genome's gene assignments is listed here.
Class: Metabolism > Energy metabolism

Carbon fixation is an important pathway for autotrophs living in various environments. Plants and cyanobacteria fix CO2 as organic compounds using solar energy mainly by the reductive pentose phosphate cycle (also called Calvin cycle, Calvin-Benson cycle, or Calvin-Benson-Bassham cycle). There are, at least, five additional carbon fixation pathways known to exist in autotrophic bacteria and archaea, which differ in reducing compounds, energy source, and oxygen sensitivity of enzymes. (i) The reductive citric acid cycle (Arnon-Buchanan cycle) is found in microaerophiles and anaerobes, such as green sulfur bacteria. In one complete turn of this cycle, four molecules of CO2 are fixed by the enzymes that are sensitive to oxygen, resulting in the production of one molecule of oxaloacetate, which is itself an intermediate of the cycle. (ii) The reductive acetyl-CoA pathway (Wood-Ljungdahl pathway) is found in strictly anaerobic bacteria and archaea (Proteobacteria, Planctomycetes, Spirochaetes, and Euryarchaeota), some of which are methane-forming. A bifunctional enzyme, carbon monoxide dehydrogenase/acetyl-CoA synthase, catalyzes the reactions from CO2 to CO and from CO2 to a methyl group, and then to generate acetyl-CoA. (iii) The 3-hydroxypropionate bicycle is found in some green non-sulphur bacteria of the family Chloroflexaceae. In one complete turn of this bicycle, three molecules of bicarbonate are converted into one molecule of pyruvate. In addition, this bicycle provides the secondary benefit of useful intermediates for biosynthesis: acetyl-CoA, glyoxylate, and succinyl-CoA. (iv) The hydroxypropionate-hydroxybutyrate cycle is found in aerobic Crenarchaeota, Acidianus, Metallosphaera, and Sulfolobales. Some of the intermediates and the carboxylation reactions are the same as in the 3-hydroxypropionate bicycle. One complete turn of this cycle generates two molecules of acetyl-CoA, one of which is reutilized in the the cycle and the other is removed for cell material biosynthesis. (v) The dicarboxylate-hydroxybutyrate cycle was named after its intermediates: succinate (a kind of dicarboxylate) and hydroxybutyrate. This cycle has been found only in Ignicoccus hospitals, a strictly anaerobic hyperthermophilic archaea. Recent genome study suggests that this cycle may exist in Desulfurococcales (to which Ignicoccus belongs) and Thermoproteales (a taxon close to the origin of archaea). The first half of the cycle, from acetyl-CoA to succinate-CoA, corresponds to the reductive citric acid cycle and the latter half of the cycle, from succinate-CoA to two molecules of acetyl-CoA, corresponds to the hydroxypropionate-hydroxybutyrate cycle.

Reductive citrate cycle (Arnon-Buchanan cycle) (module M00173, partly present):
1. Acetyl-CoA => Pyruvate. Reaction R01196 or R10866.
2. Pyruvate => Phosphoenolpyruvate. ATP + Pyruvate + H2O <=> AMP + Phosphoenolpyruvate + Orthophosphate (R00199, EC 2.7.9.2). Catalysed by pyruvate, water dikinase: Nit79A3_3233.
3. Phosphoenolpyruvate => Oxaloacetate. Orthophosphate + Oxaloacetate <=> H2O + Phosphoenolpyruvate + CO2 (R00345, EC 4.1.1.31). Catalysed by phosphoenolpyruvate carboxylase: Nit79A3_0126.
* Alternative to steps 2-3: Pyruvate => Oxaloacetate. ATP + Pyruvate + HCO3- <=> ADP + Orthophosphate + Oxaloacetate (R00344, EC 6.4.1.1). Catalysed by pyruvate carboxylase subunit A: Nit79A3_0624; pyruvate carboxylase subunit B: Nit79A3_0623.
4. Oxaloacetate => (S)-Malate. (S)-Malate + NAD+ <=> Oxaloacetate + NADH + H+ (R00342, EC 1.1.1.37). Catalysed by malate dehydrogenase: Nit79A3_1154.
5. (S)-Malate <=> Fumarate. (S)-Malate <=> Fumarate + H2O (R01082, EC 4.2.1.2). Catalysed by fumarate hydratase, class II: Nit79A3_2114.
6. Fumarate <=> Succinate. Quinone + Succinate <=> Hydroquinone + Fumarate (R02164, EC 1.3.5.1). Catalysed by succinate dehydrogenase flavoprotein subunit: Nit79A3_2533; succinate dehydrogenase iron-sulfur subunit: Nit79A3_0845.
7. Succinate => Succinyl-CoA. ATP + Succinate + CoA <=> ADP + Orthophosphate + Succinyl-CoA (R00405, EC 6.2.1.5). Catalysed by succinyl-CoA synthetase alpha subunit: Nit79A3_1688; succinyl-CoA synthetase beta subunit: Nit79A3_1687.
8. Succinyl-CoA => 2-Oxoglutarate. Reaction R01197.
9. 2-Oxoglutarate => Isocitrate. Isocitrate + NADP+ <=> 2-Oxoglutarate + CO2 + NADPH + H+ (R00267, EC 1.1.1.42). Catalysed by isocitrate dehydrogenase: Nit79A3_0151.
10. Isocitrate => cis-Aconitate. Isocitrate <=> cis-Aconitate + H2O (R01900, EC 4.2.1.3). Catalysed by aconitate hydratase: Nit79A3_1347.
11. cis-Aconitate => Citrate. Citrate <=> cis-Aconitate + H2O (R01325, EC 4.2.1.3). Catalysed by aconitate hydratase: Nit79A3_1347.
12. Citrate => (3S)-Citryl-CoA. Reaction R01322.
13. (3S)-Citryl-CoA => Oxaloacetate + Acetyl-CoA. Reaction R00354.

Further reactions:
* Acetyl-CoA => Malonyl-CoA. ATP + Acetyl-CoA + HCO3- <=> ADP + Orthophosphate + Malonyl-CoA (R00742, EC 6.4.1.2). Catalysed by acetyl-CoA carboxylase, biotin carboxylase subunit: Nit79A3_2735; acetyl-CoA carboxylase carboxyl transferase subunit alpha: Nit79A3_0599; acetyl-CoA carboxylase carboxyl transferase subunit beta: Nit79A3_2468.
* L-Malyl-CoA <=> Acetyl-CoA + Glyoxylate (R00473, EC 4.1.3.24). Catalysed by malyl-CoA/(S)-citramalyl-CoA lyase: Nit79A3_0103.
* Propanoyl-CoA => L-erythro-3-Methylmalyl-CoA. Propanoyl-CoA + Glyoxylate <=> L-erythro-3-Methylmalyl-CoA (R00934, EC 4.1.3.24). Catalysed by malyl-CoA/(S)-citramalyl-CoA lyase: Nit79A3_0103.
* (3S)-Citramalyl-CoA <=> Acetyl-CoA + Pyruvate (R00237, EC 4.1.3.25). Catalysed by malyl-CoA/(S)-citramalyl-CoA lyase: Nit79A3_0103.
* Acetoacetyl-CoA => Acetyl-CoA. 2 Acetyl-CoA <=> CoA + Acetoacetyl-CoA (R00238, EC 2.3.1.9). Catalysed by acetyl-CoA C-acetyltransferase: Nit79A3_0365.
* 10-Formyltetrahydrofolate => 5,10-Methenyltetrahydrofolate. 5,10-Methenyltetrahydrofolate + H2O <=> 10-Formyltetrahydrofolate + H+ (R01655, EC 3.5.4.9). Catalysed by methylenetetrahydrofolate dehydrogenase (NADP+) / methenyltetrahydrofolate cyclohydrolase: Nit79A3_1908.
* 5,10-Methenyltetrahydrofolate => 5,10-Methylenetetrahydrofolate. 5,10-Methylenetetrahydrofolate + NADP+ <=> 5,10-Methenyltetrahydrofolate + NADPH (R01220, EC 1.5.1.5). Catalysed by methylenetetrahydrofolate dehydrogenase (NADP+) / methenyltetrahydrofolate cyclohydrolase: Nit79A3_1908.
* 5,10-Methylenetetrahydrofolate => 5-Methyltetrahydrofolate. 5-Methyltetrahydrofolate + NAD+ <=> 5,10-Methylenetetrahydrofolate + NADH + H+ (R07168, EC 1.5.1.54). Catalysed by methylenetetrahydrofolate reductase (NADH): Nit79A3_1910.
* Acetyl phosphate <=> Acetate. ATP + Acetate <=> ADP + Acetyl phosphate (R00315, EC 2.7.2.1). Catalysed by acetate kinase: Nit79A3_0035.
* Acetate => Acetyl-CoA. ATP + Acetate + CoA <=> AMP + Diphosphate + Acetyl-CoA (R00235, EC 6.2.1.1). Catalysed by acetyl-CoA synthetase: Nit79A3_2074.
